SRR9205534.asm1 (Gibbons-Lab/2021_microbiome_course_data): PHAs Metabolism
Organism: an organism or community that the file does not name
70 reactions and 3 genes.
The model file names no subsystems; reactions are grouped by the subsystem or pathway that their identifiers have in BiGG, VMH, KEGG or MetaCyc, so a group may be only a fragment of its pathway.

1. 3 Hydroxyacyl ACPCoA Transacylase
   (R)-3-Hydroxyoctanoyl-[acyl-carrier protein] + CoA <-> Acyl carrier protein + (R)-Hydroxyoctanoyl-CoA  (cytosol)

2. R hydroxy acyl CoA thioesterase  C80
   (R)-Hydroxyoctanoyl-CoA + H2O -> 3 hydroxyoctanoic acid + CoA + H+  (cytosol)

3. R 3 Hydroxyacid Acyl CoA Synthetase  C80
   3 hydroxyoctanoic acid + ATP + CoA -> (R)-Hydroxyoctanoyl-CoA + AMP + Diphosphate  (cytosol)
   Genes: k141_19_33 or k141_45_73

4. 3R  3 Hydroxyacyl CoANADP oxidoreductase, EC 1.1.1.36
   3-Oxooctanoyl-CoA + H+ + NADPH <-> (R)-Hydroxyoctanoyl-CoA + NADP+  (cytosol)
   Genes: k141_60_34

5. R 3 Hydroxyacid Acyl CoA Synthetase  C40
   ATP + (R)-3-Hydroxybutanoate + CoA -> (R)-3-Hydroxybutyryl-CoA + AMP + Diphosphate  (cytosol)
   Genes: k141_19_33 or k141_45_73

6. 3R  3 Hydroxyacyl CoANADP oxidoreductase, EC 1.1.1.36
   3-Oxodecanoyl-CoA + H+ + NADPH <-> (R)-Hydroxydecanoyl-CoA + NADP+  (cytosol)
   Genes: k141_60_34

7. R hydroxy acyl CoA thioesterase  C100
   (R)-Hydroxydecanoyl-CoA + H2O -> 3 hydroxydecanoic acid + CoA + H+  (cytosol)

8. R 3 Hydroxyacid Acyl CoA Synthetase  C100
   3 hydroxydecanoic acid + ATP + CoA -> (R)-Hydroxydecanoyl-CoA + AMP + Diphosphate  (cytosol)
   Genes: k141_19_33 or k141_45_73

9. R  Hydroxyacyl CoANADP oxidoreductase
   3-Oxododecanoyl-CoA + H+ + NADPH <-> (R)-3-Hydroxydodecanoyl-CoA + NADP+  (cytosol)
   Genes: k141_60_34

10. R hydroxy acyl CoA thioesterase  C120
   (R)-3-Hydroxydodecanoyl-CoA + H2O -> 3 Hydroxydodecanoic acid + CoA + H+  (cytosol)

11. R 3 Hydroxyacid Acyl CoA Synthetase  C120
   3 Hydroxydodecanoic acid + ATP + CoA -> (R)-3-Hydroxydodecanoyl-CoA + AMP + Diphosphate  (cytosol)
   Genes: k141_19_33 or k141_45_73

12. R  Hydroxyacyl CoANADP oxidoreductase
   3 oxo 5Z dodedecenyl CoA + H+ + NADPH <-> (R)-Hydroxydodecanoyl-5-en-CoA + NADP+  (cytosol)
   Genes: k141_60_34

13. R hydroxy acyl CoA thioesterase  C121
   (R)-Hydroxydodecanoyl-5-en-CoA + H2O -> 3 Hydroxydodecanoic 5 en acid + CoA + H+  (cytosol)

14. R 3 Hydroxyacid Acyl CoA Synthetase  C121
   3 Hydroxydodecanoic 5 en acid + ATP + CoA -> (R)-Hydroxydodecanoyl-5-en-CoA + AMP + Diphosphate  (cytosol)
   Genes: k141_19_33 or k141_45_73

15. R  Hydroxyacyl CoANADP oxidoreductase
   3 oxo 6Z dodedecenyl CoA + H+ + NADPH <-> 3 hydroxy 6Z dodedecenyl CoA + NADP+  (cytosol)
   Genes: k141_60_34

16. R hydroxy acyl CoA thioesterase  C121d6
   3 hydroxy 6Z dodedecenyl CoA + H2O -> 3 Hydroxydodecanoic 6 en acid + CoA + H+  (cytosol)

17. R 3 Hydroxyacid Acyl CoA Synthetase  C121d6
   3 Hydroxydodecanoic 6 en acid + ATP + CoA -> 3 hydroxy 6Z dodedecenyl CoA + AMP + Diphosphate  (cytosol)
   Genes: k141_19_33 or k141_45_73

18. 3R  3 Hydroxyacyl CoANADP oxidoreductase, EC 1.1.1.36
   3-Oxotetradecanoyl-CoA + H+ + NADPH <-> (R)-3-hydroxytetradecanoyl-coa + NADP+  (cytosol)
   Genes: k141_60_34

19. R hydroxy acyl CoA thioesterase  C140
   (R)-3-hydroxytetradecanoyl-coa + H2O -> 3 Hydroxytetradecanoic acid + CoA + H+  (cytosol)

20. R 3 Hydroxyacid Acyl CoA Synthetase  C140
   3 Hydroxytetradecanoic acid + ATP + CoA -> (R)-3-hydroxytetradecanoyl-coa + AMP + Diphosphate  (cytosol)
   Genes: k141_19_33 or k141_45_73

21. R  Hydroxyacyl CoANADP oxidoreductase
   3 oxo 5Z tetradecenyl CoA + H+ + NADPH <-> 3 hydroxy 5Z tetradecenyl CoA + NADP+  (cytosol)
   Genes: k141_60_34

22. R hydroxy acyl CoA thioesterase  C141
   3 hydroxy 5Z tetradecenyl CoA + H2O -> 3 hydroxy 5Z tetradecenic acid + CoA + H+  (cytosol)

23. R 3 Hydroxyacid Acyl CoA Synthetase  C141
   3 hydroxy 5Z tetradecenic acid + ATP + CoA -> 3 hydroxy 5Z tetradecenyl CoA + AMP + Diphosphate  (cytosol)
   Genes: k141_19_33 or k141_45_73

24. R  Hydroxyacyl CoANADP oxidoreductase
   3 oxo 7Z tetradecenyl CoA + H+ + NADPH <-> (R)-3-hydroxy-cis-myristol-7-eoyl-CoA + NADP+  (cytosol)
   Genes: k141_60_34

25. R hydroxy acyl CoA thioesterase  C141
   (R)-3-hydroxy-cis-myristol-7-eoyl-CoA + H2O -> 3 hydroxy cis myristol 7 en + CoA + H+  (cytosol)

26. R 3 Hydroxyacid Acyl CoA Synthetase  C141
   3 hydroxy cis myristol 7 en + ATP + CoA -> (R)-3-hydroxy-cis-myristol-7-eoyl-CoA + AMP + Diphosphate  (cytosol)
   Genes: k141_19_33 or k141_45_73

27. R  Hydroxyacyl CoANADP oxidoreductase
   3 oxo 5Z 8Z tetradec dienyl CoA + H+ + NADPH <-> 3 hydroxy 5Z 8Z tetradecedienyl CoA + NADP+  (cytosol)
   Genes: k141_60_34

28. R hydroxy acyl CoA thioesterase  C142
   3 hydroxy 5Z 8Z tetradecedienyl CoA + H2O -> 3 hydroxy 5Z 8Z tetradecedienic acid + CoA + H+  (cytosol)

29. R 3 Hydroxyacid Acyl CoA Synthetase  C142
   3 hydroxy 5Z 8Z tetradecedienic acid + ATP + CoA -> 3 hydroxy 5Z 8Z tetradecedienyl CoA + AMP + Diphosphate  (cytosol)
   Genes: k141_19_33 or k141_45_73

30. 3R  3 Hydroxyacyl CoANADP oxidoreductase, EC 1.1.1.36
   3-Oxohexanoyl-CoA + H+ + NADPH <-> (R)-Hydroxyhexanoyl-CoA + NADP+  (cytosol)
   Genes: k141_60_34

31. R hydroxy acyl CoA thioesterase  C60
   (R)-Hydroxyhexanoyl-CoA + H2O -> 3 hydroxyhexanoic acid + CoA + H+  (cytosol)

32. R 3 Hydroxyacid Acyl CoA Synthetase  C60
   3 hydroxyhexanoic acid + ATP + CoA -> (R)-Hydroxyhexanoyl-CoA + AMP + Diphosphate  (cytosol)
   Genes: k141_19_33 or k141_45_73

33. 3R  3 Hydroxyacyl CoANADP oxidoreductase
   3 oxoheptanoyl CoA + H+ + NADPH <-> 3 Hydroxyheptanoyl CoA + NADP+  (cytosol)
   Genes: k141_60_34

34. R hydroxy acyl CoA thioesterase  C70
   3 Hydroxyheptanoyl CoA + H2O -> 3 hydroxyheptanoic acid + CoA + H+  (cytosol)

35. R 3 Hydroxyacid Acyl CoA Synthetase  C70
   3 hydroxyheptanoic acid + ATP + CoA -> 3 Hydroxyheptanoyl CoA + AMP + Diphosphate  (cytosol)
   Genes: k141_19_33 or k141_45_73

36. 3R  3 Hydroxyacyl CoANADP oxidoreductase
   3 Oxononanoyl CoA + H+ + NADPH <-> 3 Hydroxynonanoyl CoA + NADP+  (cytosol)
   Genes: k141_60_34

37. R hydroxy acyl CoA thioesterase  C90
   3 Hydroxynonanoyl CoA + H2O -> 3 hydroxynonanoic acid + CoA + H+  (cytosol)

38. R 3 Hydroxyacid Acyl CoA Synthetase  C90
   3 hydroxynonanoic acid + ATP + CoA -> 3 Hydroxynonanoyl CoA + AMP + Diphosphate  (cytosol)
   Genes: k141_19_33 or k141_45_73

39. R  Hydroxyacyl CoANADP oxidoreductase
   3 Oxophenyldecanoyl CoA + H+ + NADPH <-> 3 Hydroxyphenyldecanoyl CoA + NADP+  (cytosol)
   Genes: k141_60_34

40. R hydroxy phenyl acyl CoA thioesterase  Phenyl C100
   3 Hydroxyphenyldecanoyl CoA + H2O -> 3 Hydroxy 10 phenyldecanoic acid + CoA + H+  (cytosol)

41. R 3 Hydroxyacid Acyl CoA Synthetase  Phenyl C100
   3 Hydroxy 10 phenyldecanoic acid + ATP + CoA -> 3 Hydroxyphenyldecanoyl CoA + AMP + Diphosphate  (cytosol)
   Genes: k141_45_73

42. R  Hydroxyacyl CoANADP oxidoreductase
   3 Oxophenylbutanoyl CoA + H+ + NADPH <-> 3 Hydroxyphenylbutanoyl CoA + NADP+  (cytosol)
   Genes: k141_60_34

43. R hydroxy phenyl acyl CoA thioesterase  Phenyl C40
   3 Hydroxyphenylbutanoyl CoA + H2O -> 3 Hydroxyphenylbutanoic acid + CoA + H+  (cytosol)

44. R 3 Hydroxyacid Acyl CoA Synthetase  Phenyl C40
   3 Hydroxyphenylbutanoic acid + ATP + CoA -> 3 Hydroxyphenylbutanoyl CoA + AMP + Diphosphate  (cytosol)
   Genes: k141_45_73

45. R  Hydroxyacyl CoANADP oxidoreductase
   3 Oxophenylpentanoyl CoA + H+ + NADPH <-> 3 Hydroxyphenylpentanoyl CoA + NADP+  (cytosol)
   Genes: k141_60_34

46. R hydroxy phenyl acyl CoA thioesterase  Phenyl C50
   3 Hydroxyphenylpentanoyl CoA + H2O -> 3 Hydroxy 5 phenylpentanoic acic + CoA + H+  (cytosol)

47. R 3 Hydroxyacid Acyl CoA Synthetase  Phenyl C50
   3 Hydroxy 5 phenylpentanoic acic + ATP + CoA -> 3 Hydroxyphenylpentanoyl CoA + AMP + Diphosphate  (cytosol)
   Genes: k141_45_73

48. R  Hydroxyacyl CoANADP oxidoreductase
   3 Oxophenylhexanoyl CoA + H+ + NADPH <-> 3 Hydroxyphenylhexanoyl CoA + NADP+  (cytosol)
   Genes: k141_60_34

49. R hydroxy phenyl acyl CoA thioesterase  Phenyl C60
   3 Hydroxyphenylhexanoyl CoA + H2O -> 3 Hydroxy 6 phenylhexanoic acid + CoA + H+  (cytosol)

50. R 3 Hydroxyacid Acyl CoA Synthetase  Phenyl C60
   3 Hydroxy 6 phenylhexanoic acid + ATP + CoA -> 3 Hydroxyphenylhexanoyl CoA + AMP + Diphosphate  (cytosol)
   Genes: k141_45_73

51. R  Hydroxyacyl CoANADP oxidoreductase
   3 Oxophenylheptanoyl CoA + H+ + NADPH <-> 3 Hydroxyphenylheptanoyl CoA + NADP+  (cytosol)
   Genes: k141_60_34

52. R hydroxy phenyl acyl CoA thioesterase  Phenyl C70
   3 Hydroxyphenylheptanoyl CoA + H2O -> 3 Hydroxy 7 phenylheptanoic acid + CoA + H+  (cytosol)

53. R 3 Hydroxyacid Acyl CoA Synthetase  Phenyl C70
   3 Hydroxy 7 phenylheptanoic acid + ATP + CoA -> 3 Hydroxyphenylheptanoyl CoA + AMP + Diphosphate  (cytosol)
   Genes: k141_45_73

54. R  Hydroxyacyl CoANADP oxidoreductase
   3 Oxophenyloctanoyl CoA + H+ + NADPH <-> 3 Hydroxyphenyloctanoyl CoA + NADP+  (cytosol)
   Genes: k141_60_34

55. R hydroxy phenyl acyl CoA thioesterase  Phenyl C80
   3 Hydroxyphenyloctanoyl CoA + H2O -> 3 Hydroxy 8 phenyloctanoic acid + CoA + H+  (cytosol)

56. R 3 Hydroxyacid Acyl CoA Synthetase  Phenyl C80
   3 Hydroxy 8 phenyloctanoic acid + ATP + CoA -> 3 Hydroxyphenyloctanoyl CoA + AMP + Diphosphate  (cytosol)
   Genes: k141_45_73

57. R  Hydroxyacyl CoANADP oxidoreductase
   3 Oxophenylnonanoyl CoA + H+ + NADPH <-> 3 Hydroxyphenylnonanoyl CoA + NADP+  (cytosol)
   Genes: k141_60_34

58. R hydroxy phenyl acyl CoA thioesterase  Phenyl C90
   3 Hydroxyphenylnonanoyl CoA + H2O -> 3 Hydroxy 9 phenylnonanoic acid + CoA + H+  (cytosol)

59. R 3 Hydroxyacid Acyl CoA Synthetase  Phenyl C90
   3 Hydroxy 9 phenylnonanoic acid + ATP + CoA -> 3 Hydroxyphenylnonanoyl CoA + AMP + Diphosphate  (cytosol)
   Genes: k141_45_73

60. R  Hydroxyacyl CoANADP oxidoreductase
   3 Oxo 6 acetylthiohexanoyl CoA + H+ + NADPH <-> 3 Hydroxy 6 acetylthiohexanoyl CoA + NADP+  (cytosol)
   Genes: k141_60_34

61. R hydroxy acetylthio acyl CoA thioesterase  Acetylthio C60
   3 Hydroxy 6 acetylthiohexanoyl CoA + H2O -> 3 Hydroxy 6acetylthiohexanoic acid + CoA + H+  (cytosol)

62. R 3 Hydroxyacid Acyl CoA Synthetase  Acetylthio C60
   3 Hydroxy 6acetylthiohexanoic acid + ATP + CoA -> 3 Hydroxy 6 acetylthiohexanoyl CoA + AMP + Diphosphate  (cytosol)
   Genes: k141_45_73

63. R 3 Hydroxyacid Acyl CoA Synthetase  C101
   3 Hydroxy 4Z decenic acid + ATP + CoA -> 3 Hydroxy 4Z decenoyl CoA + AMP + Diphosphate  (cytosol)
   Genes: k141_19_33 or k141_45_73

64. R hydroxy phenyl acyl CoA thioesterase  C101
   3 Hydroxy 4Z decenoyl CoA + H2O -> 3 Hydroxy 4Z decenic acid + CoA + H+  (cytosol)

65. R 3 Hydroxyacid Acyl CoA Synthetase  C160
   3 Hydroxyhexadecanoic acid + ATP + CoA -> 3 Hydroxyhexadecanoyl CoA + AMP + Diphosphate  (cytosol)
   Genes: k141_19_33 or k141_45_73

66. R hydroxy acyl CoA thioesterase  C160
   3 Hydroxyhexadecanoyl CoA + H2O -> 3 Hydroxyhexadecanoic acid + CoA + H+  (cytosol)

67. R 3 Hydroxyacid Acyl CoA Synthetase  C50
   3 Hydroxypentanoic acid + ATP + CoA -> 3 Hydroxpypentoyl CoA + AMP + Diphosphate  (cytosol)
   Genes: k141_19_33 or k141_45_73

68. R hydroxy acyl CoA thioesterase  C50
   3 Hydroxpypentoyl CoA + H2O -> 3 Hydroxypentanoic acid + CoA + H+  (cytosol)

69. R 3 Hydroxyacid Acyl CoA Synthetase  Acetylthio C40
   3 Hydroxy 4 acetylthiobutanoic acid + ATP + CoA -> 3 Hydroxy 4 acetylthiobutanyl CoA + AMP + Diphosphate  (cytosol)
   Genes: k141_45_73

70. R hydroxy acetylthio acyl CoA thioesterase  Acetylthio C40
   3 Hydroxy 4 acetylthiobutanyl CoA + H2O -> 3 Hydroxy 4 acetylthiobutanoic acid + CoA + H+  (cytosol)